One subsystem of Path2Models BMID000000142058, a genome-scale metabolic model of Sulfolobus islandicus (strain HVE10/4): 6 reactions and 6 genes.
The model assigns no subsystems; reactions are grouped by the KEGG pathway of their KEGG reaction, so a group may be only a fragment of its pathway. Arrows are two-way because the pipeline did not curate directions.

- H(+) + 5'-S-methyl-5'-thioadenosine + spermine(4+) <=> spermidine(3+) + S-adenosylmethioninaminium in the intracellular. S-adenosylmethioninamine:spermidine 3-aminopropyltransferase (EC 2.5.1.16, 2.5.1.22), encoded by SIH_RS07050. KEGG R02869.
- H2O + propane-1,3-diamine + dioxygen <=> NH4(+) + hydrogen peroxide + 3-ammoniopropanal in the intracellular. primary-amine oxidase (EC 1.4.3.21, 1.4.3.22, 1.4.3.6), encoded by SIH_RS13695. KEGG R03139.
- CoA + 3-oxopropanoate + NAD(+) <=> NADH(2-) + CO(2) + acetyl-CoA(4-) in the intracellular. 3-Oxopropanoate:NAD+ oxidoreductase (decarboxylating, CoA-acetylating) (EC 1.2.1.-, 1.2.1.18, 1.2.1.27), encoded by SIH_RS02080. KEGG R00705.
- CO(2) + acetyl-CoA(4-) + NADPH <=> CoA + 3-oxopropanoate + NADP(+) in the intracellular. 3-Oxopropanoate:NADP+ oxidoreductase (decarboxylating, CoA-acetylating) (EC 1.2.1.-, 1.2.1.18), encoded by SIH_RS02080. KEGG R00706.
- 3-oxopropanoate + L-glutamate <=> beta-alanine zwitterion + 2-oxoglutarate in the intracellular. beta-alanine:2-oxoglutarate aminotransferase (EC 2.6.1.19, 2.6.1.55), encoded by SIH_RS03855 or SIH_RS13150 or SIH_RS10985. KEGG R00908.
- 3-oxopropanoate + L-alanine zwitterion <=> beta-alanine zwitterion + pyruvate in the intracellular. L-Alanine:3-oxopropanoate aminotransferase (EC 2.6.1.18), encoded by SIH_RS03855 or SIH_RS10985 or SIH_RS13150. KEGG R00907.

Subsystem: beta-Alanine metabolism